Pathway: Ascorbate and aldarate metabolism - Bacillus anthracis A16
KEGG pathway bant00053
Organism: Bacillus anthracis A16 (Prokaryotes > Bacteria > Bacilli > Bacillus)
Genes are placed on KEGG's reference pathway by orthology. The organism may not use every step.
Class: Metabolism > Carbohydrate metabolism

[Reactions]
UDP-glucose => UDP-glucuronate. UDP-glucose + H2O + 2 NAD+ <=> UDP-glucuronate + 2 NADH + 2 H+ (R00286, EC 1.1.1.22). Catalysed by UDPglucose 6-dehydrogenase: A16_54470, A16_60225.
L-Galactose => L-Galactono-1,4-lactone. L-Galactose + NAD+ <=> L-Galactono-1,4-lactone + NADH + H+ (R07675, EC 1.1.1.122). Catalysed by D-threo-aldose 1-dehydrogenase: A16_34760, A16_50710.
D-Glucuronolactone <=> D-Glucarate. D-Glucuronolactone + NAD+ + 2 H2O <=> D-Glucarate + NADH + H+ (R02957, EC 1.2.1.3). Catalysed by aldehyde dehydrogenase (NAD+): A16_13400, A16_28640, A16_36160.
2,5-Dioxopentanoate <=> 2-Oxoglutarate. 2,5-Dioxopentanoate + NADP+ + H2O <=> 2-Oxoglutarate + NADPH + H+ (R00264, EC 1.2.1.3). Catalysed by aldehyde dehydrogenase (NAD+): A16_13400, A16_28640, A16_36160.

[Compounds on the reference map, across all species]
Pyruvate; 2-Oxoglutarate; UDP-glucose; Ascorbate; GDP-mannose; myo-Inositol; UDP-glucuronate; D-Glucuronate; D-Arabinose; D-Xylulose 5-phosphate; L-Arabinose; D-Galacturonate; 2,5-Dioxopentanoate; L-Arabinonate; D-Tagaturonate; UDP-D-galacturonate; 3-Dehydro-L-gulonate; D-Arabinono-1,4-lactone; 5-Dehydro-4-deoxy-D-glucarate; 2-Dehydro-3-deoxy-L-arabinonate; L-Gulonate; D-Glucarate; D-Arabinonate; D-Galactarate; L-Gulono-1,4-lactone; Monodehydroascorbate; L-Ribulose 5-phosphate; L-Arabinono-1,4-lactone; L-Galactono-1,4-lactone; 2-Hydroxy-3-oxopropanoate; Threonate; L-Galactose; GDP-L-galactose; D-Glucuronolactone; beta-D-Glucuronoside; 3-Dehydro-L-threonate; L-xylo-Hexulonolactone; L-Xylulose 5-phosphate; 2-Dehydro-3-deoxy-D-xylonate; 2-Dehydro-3-deoxy-D-glucarate; 1-Phospho-alpha-D-galacturonate; (4R,5S)-4,5,6-Trihydroxy-2,3-dioxohexanoate; D-Glucuronate 1-phosphate; L-Xylonate; L-Lyxonate; Dehydroascorbate; Dehydro-D-arabinono-1,4-lactone; 3-Dehydro-L-gulonate 6-phosphate; L-Gulose; L-Gulose 1-phosphate; GDP-L-gulose; beta-L-Galactose 1-phosphate; L-Galactonate; L-Ascorbate 6-phosphate; D-Galactaro-1,5-lactone; D-Galactaro-1,4-lactone; L-Galactono-1,5-lactone

[Related pathways]
Citrate cycle (TCA cycle); Pentose and glucuronate interconversions; Fructose and mannose metabolism; Amino sugar and nucleotide sugar metabolism; Glyoxylate and dicarboxylate metabolism
